A KEGG organism pathway
Organism: Acinetobacter baumannii TCDC-AB0715 (Prokaryotes > Bacteria > other Gammaproteobacteria > Acinetobacter)
Derived from the reference map by orthology, which does not show that the pathway is active here.

## Reaction sequence 1 (genes listed for only part of it)
Step 1: 5-Phospho-alpha-D-ribose 1-diphosphate <=> 1-(5-Phospho-D-ribosyl)-ATP. 1-(5-Phospho-D-ribosyl)-ATP + Diphosphate <=> ATP + 5-Phospho-alpha-D-ribose 1-diphosphate (R01071, EC 2.4.2.17). Catalysed by ATP phosphoribosyltransferase: ABTW07_0662; ATP phosphoribosyltransferase regulatory subunit: ABTW07_1343.
Step 2: 1-(5-Phospho-D-ribosyl)-ATP => Phosphoribosyl-AMP. 1-(5-Phospho-D-ribosyl)-ATP + H2O <=> Phosphoribosyl-AMP + Diphosphate (R04035, EC 3.6.1.31). Catalysed by phosphoribosyl-AMP cyclohydrolase / phosphoribosyl-ATP pyrophosphohydrolase: ABTW07_0390.
Step 3: Phosphoribosyl-AMP => 5-(5-Phospho-D-ribosylaminoformimino)-1-(5-phosphoribosyl)-imidazole-4-carboxamide. Phosphoribosyl-AMP + H2O <=> 5-(5-Phospho-D-ribosylaminoformimino)-1-(5-phosphoribosyl)-imidazole-4-carboxamide (R04037, EC 3.5.4.19). Catalysed by phosphoribosyl-AMP cyclohydrolase / phosphoribosyl-ATP pyrophosphohydrolase: ABTW07_0390.
Step 4: 5-(5-Phospho-D-ribosylaminoformimino)-1-(5-phosphoribosyl)-imidazole-4-carboxamide <=> N-(5'-Phospho-D-1'-ribulosylformimino)-5-amino-1-(5''-phospho-D-ribosyl)-4-imidazolecarboxamide (R04640, EC 5.3.1.16). Catalysed by phosphoribosylformimino-5-aminoimidazole carboxamide ribotide isomerase: hisA (ABTW07_3648).
Step 5: N-(5'-Phospho-D-1'-ribulosylformimino)-5-amino-1-(5''-phospho-D-ribosyl)-4-imidazolecarboxamide => D-erythro-1-(Imidazol-4-yl)glycerol 3-phosphate. N-(5'-Phospho-D-1'-ribulosylformimino)-5-amino-1-(5''-phospho-D-ribosyl)-4-imidazolecarboxamide + L-Glutamine <=> D-erythro-1-(Imidazol-4-yl)glycerol 3-phosphate + 1-(5'-Phosphoribosyl)-5-amino-4-imidazolecarboxamide + L-Glutamate (R04558, EC 4.3.2.10). Catalysed by imidazole glycerol-phosphate synthase subunit HisF: hisF (ABTW07_3655); imidazole glycerol-phosphate synthase subunit HisH: ABTW07_3645.
Step 6: D-erythro-1-(Imidazol-4-yl)glycerol 3-phosphate => 3-(Imidazol-4-yl)-2-oxopropyl phosphate. D-erythro-1-(Imidazol-4-yl)glycerol 3-phosphate <=> 3-(Imidazol-4-yl)-2-oxopropyl phosphate + H2O (R03457, EC 4.2.1.19). Catalysed by imidazoleglycerol-phosphate dehydratase: hisB (ABTW07_3644).
Step 7: 3-(Imidazol-4-yl)-2-oxopropyl phosphate <=> L-Histidinol phosphate. L-Histidinol phosphate + 2-Oxoglutarate <=> 3-(Imidazol-4-yl)-2-oxopropyl phosphate + L-Glutamate (R03243, EC 2.6.1.9). Catalysed by histidinol-phosphate aminotransferase: ABTW07_0664.
Step 8: L-Histidinol phosphate => L-Histidinol. Reaction R03013. No gene is listed for this step.
Step 9: L-Histidinol => L-Histidinal. L-Histidinol + NAD+ <=> L-Histidinal + NADH + H+ (R03012, EC 1.1.1.23). Catalysed by histidinol dehydrogenase: ABTW07_0663.
Step 10: L-Histidinal => L-Histidine. L-Histidinal + H2O + NAD+ <=> L-Histidine + NADH + H+ (R01163, EC 1.1.1.23). Catalysed by histidinol dehydrogenase: ABTW07_0663.

## Reaction sequence 2 (genes listed for only part of it)
Step 1: L-Histidine => Urocanate. L-Histidine <=> Urocanate + Ammonia (R01168, EC 4.3.1.3). Catalysed by histidine ammonia-lyase: ABTW07_0554, hutH (ABTW07_3808).
Step 2: Urocanate => 4-Imidazolone-5-propanoate. 4-Imidazolone-5-propanoate <=> Urocanate + H2O (R02914, EC 4.2.1.49). Catalysed by urocanate hydratase: hutU (ABTW07_3809).
Step 3: 4-Imidazolone-5-propanoate => N-Formimino-L-glutamate. 4-Imidazolone-5-propanoate + H2O <=> N-Formimino-L-glutamate (R02288, EC 3.5.2.7). Catalysed by imidazolonepropionase: hutI (ABTW07_3806).
Step 4: N-Formimino-L-glutamate => N-Formyl-L-glutamate. Reaction R02286. No gene is listed for this step.
Step 5: N-Formyl-L-glutamate => L-Glutamate. Reaction R00525. No gene is listed for this step.
* Alternative to steps 4-5: N-Formimino-L-glutamate => L-Glutamate. N-Formimino-L-glutamate + H2O <=> L-Glutamate + Formamide (R02285, EC 3.5.3.8). Catalysed by formiminoglutamase: hutG (ABTW07_3805).

## Further reactions
* Imidazole-4-acetaldehyde => Imidazole-4-acetate. Imidazole-4-acetaldehyde + NAD+ + H2O <=> Imidazole-4-acetate + NADH + H+ (R04065, EC 1.2.1.3). Catalysed by aldehyde dehydrogenase (NAD+): putative aldehyde dehydrogenase (ABTW07_2857).
* L-Histidine => Histamine. L-Histidine <=> Histamine + CO2 (R01167, EC 4.1.1.22). Catalysed by histidine decarboxylase: basG (ABTW07_2825).

The pathway described above: Histidine metabolism - Acinetobacter baumannii TCDC-AB0715
KEGG pathway abd00340
Class: Metabolism > Amino acid metabolism

## Modules complete in this genome
* Histidine biosynthesis, PRPP => histidine (M00026)
* Histidine degradation, histidine => N-formiminoglutamate => glutamate (M00045)
